2016_06_23_gapped_meoh_producing (austinmprince/SystemsBio): Methionine Biosynthesis
Organism: an organism or community that the file does not name
10 reactions and 7 genes.

1. O-Acetyl-L-homoserine acetate-lyase (adding methanethiol) (rxn06078[c0]), EC 2.5.1.49
   O-Acetyl-L-homoserine + H2S2O3 + trdrd -> trdox + Homocysteine + Sulfite + Acetate  (cytosol)
   Genes: MMP0012

2. 5-Methyltetrahydropteroyltri-L-glutamate:L-homocysteine (rxn03052[c0]), EC 2.1.1.14
   Homocysteine + 5-Methyltetrahydropteroyltri-L-glutamate <-> L-Methionine + Tetrahydropteroyltri-L-glutamate  (cytosol)
   Genes: MMP0401

3. ATP:L-methione S-adenosyltransferase (rxn00126[c0]), EC 2.5.1.6
   L-Methionine + H2O + ATP -> Phosphate + PPi + S-Adenosyl-L-methionine  (cytosol)
   Genes: MMP1640

4. Homocysteine Synthesis (HcyS)
   L-Aspartate4-semialdehyde + H2S + H2 <-> Homocysteine + H2O  (cytosol)
   Genes: MMP1358 and MMP1359

5. Methionine Synthase (MetS)
   Homocysteine + 5-Methyl-H4MPT -> L-Methionine + H4MPT  (cytosol)
   Genes: MMP0401

6. L-Homoserine:NADP+ oxidoreductase (rxn01302[c0]), EC 1.1.1.3
   H+ + NADPH + L-Aspartate4-semialdehyde -> NADP + L-Homoserine  (cytosol)
   Genes: MMP1702

7. ATP:L-homoserine O-phosphotransferase (rxn01300[c0]), EC 2.7.1.39
   L-Homoserine + ATP <-> ADP + O-Phospho-L-homoserine  (cytosol)
   Genes: MMP0295

8. O-Acetyl-L-homoserine acetate-lyase (adding methanethiol) (rxn00952[c0]), EC 2.5.1.49, 4.2.99.8, 4.2.99.10
   O-Acetyl-L-homoserine + H2S -> H+ + Homocysteine + Acetate  (cytosol)
   Genes: MMP0012

9. L-Homoserine:NAD+ oxidoreductase (rxn01301[c0]), EC 1.1.1.3
   H+ + NADH + L-Aspartate4-semialdehyde -> NAD + L-Homoserine  (cytosol)
   Genes: MMP1702

10. O-Succinyl-L-homoserine succinate-lyase (adding cysteine) (rxn05957[c0]), EC 2.5.1.48, 4.2.99.9, 2.5.1.-
   H2S + O-Succinyl-L-homoserine -> H+ + Homocysteine + Succinate  (cytosol)
   Genes: MMP0012